378_genome (pavan-kumar-s/community_modelling): adenosine ribonucleotides de novo biosynthesis
Organism: an organism or community that the file does not name
5 reactions and 3 genes.

- H+ + ATP + AMP ⇌ 2 ADP in the cytosol. ATP:AMP phosphotransferase (EC 2.7.4.3), encoded by NODE_1_1987930_1987361.
- GTP + L-Aspartate + IMP → 2 H+ + Phosphate + GDP + Adenylosuccinate in the cytosol. IMP:L-aspartate ligase (GDP-forming) (EC 6.3.4.4), encoded by NODE_3_229236_227980.
- Adenylosuccinate ⇌ AMP + Fumarate in the cytosol. N6-(1,2-dicarboxyethyl)AMP AMP-lyase (fumarate-forming) (EC 4.3.2.2), encoded by NODE_3_314046_312709.
- SAICAR ⇌ H+ + Fumarate + AICAR in the cytosol. 1-(5'-Phosphoribosyl)-5-amino-4-(N-succinocarboxamide)-imidazole AMP-lyase (EC 4.3.2.2), encoded by NODE_3_314046_312709.
- H+ + ATP + dAMP ⇌ ADP + dADP in the cytosol. ATP:dAMP phosphotransferase (EC 2.7.4.3), encoded by NODE_1_1987930_1987361.